Glyoxylate and dicarboxylate metabolism in an organism or community that the file does not name
Subsystem of FNED7-bin-1 (celawson87/reverseEcology), a genome-scale metabolic model of an organism or community that the file does not name. It holds 5 reactions and 6 genes.
The model file names no subsystems; reactions are grouped by the subsystem or pathway that their identifiers have in BiGG, VMH, KEGG or MetaCyc, so a group may be only a fragment of its pathway.

1. rxn03440 (rxn03440_c), EC 4.2.1.148
   L-erythro-3-Methylmalyl-CoA <=> H2O + Mesaconyl-CoA  (cytosol)
   Genes: FNED7-bin-1_CDS_2951 or FNED7-bin-1_CDS_2932

2. 4 hydroxy 2 oxoglutarate glyoxylate lyase pyruvate forming (rxn00328_c), EC 4.1.3.16, 4.1.3.42
   4-Hydroxy-2-oxoglutarate <=> Pyruvate + Glyoxalate  (cytosol)
   Genes: (FNED7-bin-1_CDS_1762 and FNED7-bin-1_CDS_1762) or FNED7-bin-1_CDS_1762

3. 2 oxoglutarate glyoxylate succinaldehydetransferase decarboxylating (rxn00332_c), EC 2.2.1.5
   CO2 + 2-Hydroxy-3-oxoadipate <=> 2-Oxoglutarate + Glyoxalate + H+  (cytosol)
   Genes: FNED7-bin-1_CDS_1808

4. 10-Formyltetrahydrofolate amidohydrolase (rxn00691_c), EC 3.5.1.10
   H2O + 10-Formyltetrahydrofolate => Formate + H+ + Tetrahydrofolate  (cytosol)
   Genes: FNED7-bin-1_CDS_2255

5. glycine synthase (rxn00908_c), EC 1.4.4.2, 1.8.1.4, 2.1.2.10
   NAD + Glycine + Tetrahydrofolate <=> NADH + CO2 + NH3 + 5-10-Methylenetetrahydrofolate  (cytosol)
   Genes: FNED7-bin-1_CDS_1653

Genes: FNED7-bin-1_CDS_2951, FNED7-bin-1_CDS_2932, FNED7-bin-1_CDS_1653, FNED7-bin-1_CDS_1762, FNED7-bin-1_CDS_2255, FNED7-bin-1_CDS_1808